# Nucleotide metabolism - Bacillus velezensis FZB42
KEGG pathway bay01232
Organism: Bacillus velezensis FZB42 (Prokaryotes > Bacteria > Bacilli > Bacillus)
Projected from a reference pathway through KEGG orthologs, so not all of it need apply to this organism.
Class: Pathway map

[Deoxyribonucleotide biosynthesis, ADP/GDP/CDP/UDP => dATP/dGTP/dCTP/dUTP (module M00053, complete in this genome)]
(1) ADP => dADP. dADP + Thioredoxin disulfide + H2O <=> Thioredoxin + ADP (R02017, EC 1.17.4.1). Catalysed by ribonucleoside-diphosphate reductase alpha chain: nrdE (RBAM_017180); ribonucleoside-diphosphate reductase beta chain: nrdF (RBAM_017190).
(2) dADP <=> dATP. ATP + dADP <=> ADP + dATP (R01137, EC 2.7.4.6). Catalysed by nucleoside-diphosphate kinase: RBAM_020890.
(3) New starting compound: GDP => dGDP. dGDP + Thioredoxin disulfide + H2O <=> GDP + Thioredoxin (R02019, EC 1.17.4.1). Catalysed by ribonucleoside-diphosphate reductase alpha chain: nrdE; ribonucleoside-diphosphate reductase beta chain: nrdF.
(4) dGDP <=> dGTP. ATP + dGDP <=> ADP + dGTP (R01857, EC 2.7.4.6). Catalysed by nucleoside-diphosphate kinase: RBAM_020890.
(5) New starting compound: CDP => dCDP. dCDP + Thioredoxin disulfide + H2O <=> Thioredoxin + CDP (R02024, EC 1.17.4.1). Catalysed by ribonucleoside-diphosphate reductase alpha chain: nrdE; ribonucleoside-diphosphate reductase beta chain: nrdF.
(6) dCDP <=> dCTP. ATP + dCDP <=> ADP + dCTP (R02326, EC 2.7.4.6). Catalysed by nucleoside-diphosphate kinase: RBAM_020890.
(7) New starting compound: UDP <=> dUDP. dUDP + Thioredoxin disulfide + H2O <=> Thioredoxin + UDP (R02018, EC 1.17.4.1). Catalysed by ribonucleoside-diphosphate reductase alpha chain: nrdE; ribonucleoside-diphosphate reductase beta chain: nrdF.
(8) dUDP <=> dUTP. ATP + dUDP <=> ADP + dUTP (R02331, EC 2.7.4.6). Catalysed by nucleoside-diphosphate kinase: RBAM_020890.

[Pyrimidine deoxyribonucleotide biosynthesis, UDP => dTTP (module M00938, complete in this genome)]
(1) UDP <=> dUDP. Reaction R02018 (nrdE, nrdF), as in step 7 of module M00053.
(2) dUDP <=> dUTP. Reaction R02331 (RBAM_020890), as in step 8 of module M00053.
(3) dUTP => dUMP. dUTP + H2O <=> dUMP + Diphosphate (R02100, EC 3.6.1.23). Catalysed by dUTP diphosphatase: RBAM_017600.
(4) dUMP => dTMP. dUMP + 5,10-Methylenetetrahydrofolate <=> Dihydrofolate + dTMP (R02101, EC 2.1.1.45). Catalysed by thymidylate synthase: RBAM_005690, RBAM_019970.
(5) dTMP => dTDP. ATP + dTMP <=> ADP + dTDP (R02094, EC 2.7.4.9). Catalysed by dTMP kinase: RBAM_000370.
(6) dTDP <=> dTTP. ATP + dTDP <=> ADP + dTTP (R02093, EC 2.7.4.6). Catalysed by nucleoside-diphosphate kinase: RBAM_020890.

[Guanine ribonucleotide biosynthesis, IMP => GDP,GTP (module M00050, complete in this genome)]
(1) IMP => Xanthosine 5'-phosphate. IMP + NAD+ + H2O <=> Xanthosine 5'-phosphate + NADH + H+ (R01130, EC 1.1.1.205). Catalysed by IMP dehydrogenase: guaB (RBAM_000120).
(2) Xanthosine 5'-phosphate => GMP. ATP + Xanthosine 5'-phosphate + Ammonia <=> AMP + Diphosphate + GMP (R01230, EC 6.3.5.2). Catalysed by GMP synthase (glutamine-hydrolysing): guaA (RBAM_006760). Alternatively: ATP + Xanthosine 5'-phosphate + L-Glutamine + H2O <=> AMP + Diphosphate + GMP + L-Glutamate (R01231, EC 6.3.5.2). Catalysed by GMP synthase (glutamine-hydrolysing): guaA.
(3) GMP <=> GDP. ATP + GMP <=> ADP + GDP (R00332, EC 2.7.4.8). Catalysed by guanylate kinase: RBAM_015510.
(4) GDP <=> GTP. ATP + GDP <=> ADP + GTP (R00330, EC 2.7.4.6). Catalysed by nucleoside-diphosphate kinase: RBAM_020890.

[Pyrimidine ribonucleotide biosynthesis, UMP => UDP/UTP,CDP/CTP (module M00052, complete in this genome)]
(1) UMP <=> UDP. ATP + UMP <=> ADP + UDP (R00158, EC 2.7.4.22). Catalysed by uridylate kinase: RBAM_016350.
(2) UDP <=> UTP. ATP + UDP <=> ADP + UTP (R00156, EC 2.7.4.6). Catalysed by nucleoside-diphosphate kinase: RBAM_020890.
(3) UTP => CTP. ATP + UTP + Ammonia <=> ADP + Orthophosphate + CTP (R00571, EC 6.3.4.2). Catalysed by CTP synthase: pyrG (RBAM_034310). Alternatively: ATP + UTP + L-Glutamine + H2O <=> ADP + Orthophosphate + CTP + L-Glutamate (R00573, EC 6.3.4.2). Catalysed by CTP synthase: pyrG.
(4) CTP <=> CDP. ATP + CDP <=> ADP + CTP (R00570, EC 2.7.4.6). Catalysed by nucleoside-diphosphate kinase: RBAM_020890.

[Adenine ribonucleotide biosynthesis, IMP => ADP,ATP (module M00049, complete in this genome)]
(1) IMP => N6-(1,2-Dicarboxyethyl)-AMP. GTP + IMP + L-Aspartate <=> GDP + Orthophosphate + N6-(1,2-Dicarboxyethyl)-AMP (R01135, EC 6.3.4.4). Catalysed by adenylosuccinate synthase: purA (RBAM_037450).
(2) N6-(1,2-Dicarboxyethyl)-AMP => AMP. N6-(1,2-Dicarboxyethyl)-AMP <=> Fumarate + AMP (R01083, EC 4.3.2.2). Catalysed by adenylosuccinate lyase: purB (RBAM_006860).
(3) AMP <=> ADP. ATP + AMP <=> 2 ADP (R00127, EC 2.7.4.3). Catalysed by adenylate kinase: RBAM_001620.
(4) ADP <=> ATP. ATP + NDP <=> ADP + Nucleoside triphosphate (R00331, EC 2.7.4.6). Catalysed by nucleoside-diphosphate kinase: RBAM_020890.

[Adenine ribonucleotide degradation, AMP => Urate (module M00958, partly present)]
(1) AMP => IMP. Reaction R00181. No gene is listed for this step.
(2) IMP => Inosine. IMP + H2O <=> Inosine + Orthophosphate (R01126, EC 3.1.3.5). Catalysed by 5'-nucleotidase: RBAM_029460; 2',3'-cyclic-nucleotide 2'-phosphodiesterase / 3'-nucleotidase / 5'-nucleotidase: RBAM_008030.
(3) From the substrate of step 1: AMP => Adenosine. AMP + H2O <=> Adenosine + Orthophosphate (R00183, EC 3.1.3.5). Catalysed by 5'-nucleotidase: RBAM_029460; 2',3'-cyclic-nucleotide 2'-phosphodiesterase / 3'-nucleotidase / 5'-nucleotidase: RBAM_008030.
(4) Adenosine => Inosine. Adenosine + H2O <=> Inosine + Ammonia (R01560, EC 3.5.4.4). Catalysed by purine-nucleoside/S-methyl-5'-thioadenosine phosphorylase / adenosine deaminase: pgeF (RBAM_015200).
(5) Inosine <=> Hypoxanthine. Inosine + Orthophosphate <=> Hypoxanthine + alpha-D-Ribose 1-phosphate (R01863, EC 2.4.2.1). Catalysed by purine-nucleoside phosphorylase: RBAM_021600; purine-nucleoside phosphorylase: deoD (RBAM_019420); purine-nucleoside/S-methyl-5'-thioadenosine phosphorylase / adenosine deaminase: pgeF.
(6) Hypoxanthine => Xanthine. Reaction R01768 or R01769. No gene is listed for this step.
(7) Xanthine => Urate. Reaction R02103 or R02107. No gene is listed for this step.

[Guanine ribonucleotide degradation, GMP => Urate (module M00959, partly present)]
(1) GMP => Guanosine. GMP + H2O <=> Guanosine + Orthophosphate (R01227, EC 3.1.3.5). Catalysed by 5'-nucleotidase: RBAM_029460; 2',3'-cyclic-nucleotide 2'-phosphodiesterase / 3'-nucleotidase / 5'-nucleotidase: RBAM_008030.
(2) Guanosine <=> Guanine. Guanosine + Orthophosphate <=> Guanine + alpha-D-Ribose 1-phosphate (R02147, EC 2.4.2.1). Catalysed by purine-nucleoside phosphorylase: RBAM_021600; purine-nucleoside phosphorylase: deoD; purine-nucleoside/S-methyl-5'-thioadenosine phosphorylase / adenosine deaminase: pgeF.
(3) Guanine => Xanthine. Reaction R01676. No gene is listed for this step.
(4) Xanthine => Urate. Reaction R02103 or R02107. No gene is listed for this step.

[Further reactions]
Adenine <=> AMP. AMP + Diphosphate <=> Adenine + 5-Phospho-alpha-D-ribose 1-diphosphate (R00190, EC 2.4.2.7). Catalysed by adenine phosphoribosyltransferase: RBAM_024720.
Adenine => Hypoxanthine. Adenine + H2O <=> Hypoxanthine + Ammonia (R01244, EC 3.5.4.2). Catalysed by adenine deaminase: RBAM_006960, ade (RBAM_014260).
Hypoxanthine => IMP. IMP + Diphosphate <=> Hypoxanthine + 5-Phospho-alpha-D-ribose 1-diphosphate (R01132, EC 2.4.2.8). Catalysed by hypoxanthine phosphoribosyltransferase: hpt (RBAM_000790).
GMP => IMP. IMP + Ammonia + NADP+ <=> GMP + NADPH + H+ (R01134, EC 1.7.1.7). Catalysed by GMP reductase: guaC (RBAM_029180).
Deoxyguanosine => dGMP. ATP + Deoxyguanosine <=> ADP + dGMP (R01967, EC 2.7.1.113). Catalysed by deoxyguanosine kinase: RBAM_000200.
dGMP => Deoxyguanosine. dGMP + H2O <=> Deoxyguanosine + Orthophosphate (R01968, EC 3.1.3.5). Catalysed by 5'-nucleotidase: RBAM_029460; 2',3'-cyclic-nucleotide 2'-phosphodiesterase / 3'-nucleotidase / 5'-nucleotidase: RBAM_008030.
Deoxyguanosine <=> Guanine. Deoxyguanosine + Orthophosphate <=> Guanine + 2-Deoxy-D-ribose 1-phosphate (R01969, EC 2.4.2.1). Catalysed by purine-nucleoside phosphorylase: RBAM_021600; purine-nucleoside phosphorylase: deoD.
Guanine => GMP. GMP + Diphosphate <=> Guanine + 5-Phospho-alpha-D-ribose 1-diphosphate (R01229, EC 2.4.2.22, 2.4.2.8). Catalysed by hypoxanthine phosphoribosyltransferase: hpt; xanthine phosphoribosyltransferase: xpt (RBAM_020260).
dGMP <=> dGDP. ATP + dGMP <=> ADP + dGDP (R02090, EC 2.7.4.8). Catalysed by guanylate kinase: RBAM_015510.
Uracil => UMP. UMP + Diphosphate <=> Uracil + 5-Phospho-alpha-D-ribose 1-diphosphate (R00966, EC 2.4.2.9). Catalysed by uracil phosphoribosyltransferase: RBAM_034050; pyrimidine operon attenuation protein / uracil phosphoribosyltransferase: pyrR (RBAM_015300).
UMP => Uridine. UMP + H2O <=> Uridine + Orthophosphate (R00963, EC 3.1.3.5). Catalysed by 5'-nucleotidase: RBAM_029460; 2',3'-cyclic-nucleotide 2'-phosphodiesterase / 3'-nucleotidase / 5'-nucleotidase: RBAM_008030.
Uridine => UMP. ATP + Uridine <=> ADP + UMP (R00964, EC 2.7.1.48). Catalysed by uridine kinase: RBAM_024430.
Uridine => UMP. GTP + Uridine <=> GDP + UMP (R00968, EC 2.7.1.48). Catalysed by uridine kinase: RBAM_024430.
Uridine <=> Uracil. Uridine + Orthophosphate <=> Uracil + alpha-D-Ribose 1-phosphate (R01876, EC 2.4.2.2). Catalysed by pyrimidine-nucleoside phosphorylase: RBAM_036460.
CMP => Cytidine. CMP + H2O <=> Cytidine + Orthophosphate (R00511, EC 3.1.3.5). Catalysed by 5'-nucleotidase: RBAM_029460; 2',3'-cyclic-nucleotide 2'-phosphodiesterase / 3'-nucleotidase / 5'-nucleotidase: RBAM_008030.
Cytidine => CMP. ATP + Cytidine <=> ADP + CMP (R00513, EC 2.7.1.48). Catalysed by uridine kinase: RBAM_024430.
CMP <=> CDP. ATP + CMP <=> ADP + CDP (R00512, EC 2.7.4.25). Catalysed by CMP/dCMP kinase: RBAM_021040.
Cytidine => CMP. GTP + Cytidine <=> GDP + CMP (R00517, EC 2.7.1.48). Catalysed by uridine kinase: RBAM_024430.
Cytidine => Uridine. Cytidine + H2O <=> Uridine + Ammonia (R01878, EC 3.5.4.5). Catalysed by cytidine deaminase: RBAM_023600.
Cytidine <=> Cytosine. Cytidine + Orthophosphate <=> Cytosine + alpha-D-Ribose 1-phosphate (R02296, EC 2.4.2.2). Catalysed by pyrimidine-nucleoside phosphorylase: RBAM_036460.
dCMP => dUMP. dCMP + H2O <=> dUMP + Ammonia (R01663, EC 3.5.4.12). Catalysed by dCMP deaminase: RBAM_023880.
dUMP => dUDP. ATP + dUMP <=> ADP + dUDP (R02098, EC 2.7.4.9). Catalysed by dTMP kinase: RBAM_000370.
dUMP => Deoxyuridine. dUMP + H2O <=> Deoxyuridine + Orthophosphate (R02102, EC 3.1.3.5). Catalysed by 5'-nucleotidase: RBAM_029460; 2',3'-cyclic-nucleotide 2'-phosphodiesterase / 3'-nucleotidase / 5'-nucleotidase: RBAM_008030.
Deoxyuridine => dUMP. ATP + Deoxyuridine <=> ADP + dUMP (R02099, EC 2.7.1.21). Catalysed by thymidine kinase: RBAM_034220.
dCMP => Deoxycytidine. dCMP + H2O <=> Deoxycytidine + Orthophosphate (R01664, EC 3.1.3.5). Catalysed by 5'-nucleotidase: RBAM_029460; 2',3'-cyclic-nucleotide 2'-phosphodiesterase / 3'-nucleotidase / 5'-nucleotidase: RBAM_008030.
Deoxycytidine => dCMP. ATP + Deoxycytidine <=> ADP + dCMP (R01666, EC 2.7.1.74). Catalysed by deoxyadenosine/deoxycytidine kinase: RBAM_000190.
dCMP <=> dCDP. ATP + dCMP <=> ADP + dCDP (R01665, EC 2.7.4.25). Catalysed by CMP/dCMP kinase: RBAM_021040.
Deoxycytidine => Deoxyuridine. Deoxycytidine + H2O <=> Deoxyuridine + Ammonia (R02485, EC 3.5.4.5). Catalysed by cytidine deaminase: RBAM_023600.
dTMP => Thymidine. dTMP + H2O <=> Thymidine + Orthophosphate (R01569, EC 3.1.3.5). Catalysed by 5'-nucleotidase: RBAM_029460; 2',3'-cyclic-nucleotide 2'-phosphodiesterase / 3'-nucleotidase / 5'-nucleotidase: RBAM_008030.
Thymidine => dTMP. ATP + Thymidine <=> ADP + dTMP (R01567, EC 2.7.1.21). Catalysed by thymidine kinase: RBAM_034220.
Thymidine <=> Thymine. Thymidine + Orthophosphate <=> Thymine + 2-Deoxy-D-ribose 1-phosphate (R01570, EC 2.4.2.2). Catalysed by pyrimidine-nucleoside phosphorylase: RBAM_036460.
dTTP => dTMP. dTTP + H2O <=> dTMP + Diphosphate (R11323, EC 3.6.1.-). Catalysed by nucleoside triphosphate pyrophosphatase: RBAM_025100.
Adenosine <=> Adenine. Adenosine + Orthophosphate <=> Adenine + alpha-D-Ribose 1-phosphate (R01561, EC 2.4.2.1). Catalysed by purine-nucleoside phosphorylase: RBAM_021600; purine-nucleoside phosphorylase: deoD; purine-nucleoside/S-methyl-5'-thioadenosine phosphorylase / adenosine deaminase: pgeF.
Xanthine => Xanthosine 5'-phosphate. Xanthosine 5'-phosphate + Diphosphate <=> Xanthine + 5-Phospho-alpha-D-ribose 1-diphosphate (R02142, EC 2.4.2.22, 2.4.2.8). Catalysed by hypoxanthine phosphoribosyltransferase: hpt; xanthine phosphoribosyltransferase: xpt.
Xanthosine 5'-phosphate => Xanthosine. Xanthosine 5'-phosphate + H2O <=> Xanthosine + Orthophosphate (R02719, EC 3.1.3.5). Catalysed by 5'-nucleotidase: RBAM_029460; 2',3'-cyclic-nucleotide 2'-phosphodiesterase / 3'-nucleotidase / 5'-nucleotidase: RBAM_008030.
Xanthosine <=> Xanthine. Xanthosine + Orthophosphate <=> Xanthine + alpha-D-Ribose 1-phosphate (R02297, EC 2.4.2.1). Catalysed by purine-nucleoside phosphorylase: RBAM_021600; purine-nucleoside phosphorylase: deoD.
UTP => UMP. UTP + H2O <=> UMP + Diphosphate (R00662, EC 3.6.1.-). Catalysed by nucleoside triphosphate pyrophosphatase: RBAM_025100.
CTP => CMP. CTP + H2O <=> CMP + Diphosphate (R00515, EC 3.6.1.-). Catalysed by nucleoside triphosphate pyrophosphatase: RBAM_025100.
XTP => Xanthosine 5'-phosphate. XTP + H2O <=> Xanthosine 5'-phosphate + Diphosphate (R02720, EC 3.6.1.66). Catalysed by XTP/dITP diphosphohydrolase: RBAM_025430.
dIDP <=> dITP. ATP + dIDP <=> ADP + dITP (R03530, EC 2.7.4.6). Catalysed by nucleoside-diphosphate kinase: RBAM_020890.
dITP => 2'-Deoxyinosine 5'-phosphate. dITP + H2O <=> 2'-Deoxyinosine 5'-phosphate + Diphosphate (R03531, EC 3.6.1.66). Catalysed by XTP/dITP diphosphohydrolase: RBAM_025430.
2'-Deoxyinosine 5'-phosphate => Deoxyinosine. 2'-Deoxyinosine 5'-phosphate + H2O <=> Deoxyinosine + Orthophosphate (R12958, EC 3.1.3.5). Catalysed by 5'-nucleotidase: RBAM_029460; 2',3'-cyclic-nucleotide 2'-phosphodiesterase / 3'-nucleotidase / 5'-nucleotidase: RBAM_008030.
Deoxyinosine <=> Hypoxanthine. Deoxyinosine + Orthophosphate <=> Hypoxanthine + 2-Deoxy-D-ribose 1-phosphate (R02748, EC 2.4.2.1). Catalysed by purine-nucleoside phosphorylase: RBAM_021600; purine-nucleoside phosphorylase: deoD.
IDP <=> ITP. ATP + IDP <=> ADP + ITP (R00722, EC 2.7.4.6). Catalysed by nucleoside-diphosphate kinase: RBAM_020890.
dAMP <=> dADP. ATP + dAMP <=> ADP + dADP (R01547, EC 2.7.4.3). Catalysed by adenylate kinase: RBAM_001620.
dAMP => Deoxyadenosine. dAMP + H2O <=> Deoxyadenosine + Orthophosphate (R02088, EC 3.1.3.5). Catalysed by 5'-nucleotidase: RBAM_029460; 2',3'-cyclic-nucleotide 2'-phosphodiesterase / 3'-nucleotidase / 5'-nucleotidase: RBAM_008030.
Deoxyadenosine => dAMP. ATP + Deoxyadenosine <=> ADP + dAMP (R02089, EC 2.7.1.76). Catalysed by deoxyadenosine/deoxycytidine kinase: RBAM_000190.
Deoxyadenosine <=> Adenine. Deoxyadenosine + Orthophosphate <=> Adenine + 2-Deoxy-D-ribose 1-phosphate (R02557, EC 2.4.2.1). Catalysed by purine-nucleoside phosphorylase: RBAM_021600; purine-nucleoside phosphorylase: deoD.

[Modules complete in this genome]
Adenine ribonucleotide biosynthesis, IMP => ADP,ATP (M00049)
Guanine ribonucleotide biosynthesis, IMP => GDP,GTP (M00050)
Pyrimidine ribonucleotide biosynthesis, UMP => UDP/UTP,CDP/CTP (M00052)
Deoxyribonucleotide biosynthesis, ADP/GDP/CDP/UDP => dATP/dGTP/dCTP/dUTP (M00053)
Pyrimidine deoxyribonucleotide biosynthesis, UDP => dTTP (M00938)
